Xenobiotics metabolism in Bacillus cereus VDM021
Subsystem of AGORA2 Bacillus cereus VDM021, a genome-scale metabolic model of Bacillus cereus VDM021, version 2.01. It holds 37 reactions and 38 genes.

reaction | equation | compartment | EC | gene rule | PMID
APOR: alcophosphamide:NAD+ oxidoreductase | Aldophosphamide + H+ + NADH <=> Alcophosphamide + NAD+ | cytosol | - | KOY_RS22990 or KOY_RS23890 | -
BDCOR: benzene-1,4-dicarboxylate, NADH:oxygen oxidoreductase | 1,4-Benzenedicarboxylic acid + H+ + NADH + O2 => (3S,4R)-3,4-Dihydroxycyclohexa-1,5-diene-1,4-dicarboxylate + NAD+ | cytosol | - | WP_016131283.1 | -
CBZALDDH: 2-carboxybenzaldehyde dehydrogenase | H2O + NAD+ + o-Formylbenzoic acid <=> 2 H+ + NADH + Phthalate | cytosol | - | KOY_RS20175 or WP_016115937.1 | -
CENLL: Cycloeucalenol lyase (cyclopropane-decyclizing) | Cycloeucalenol <=> Obtusifoliol | cytosol | - | WP_016114492.1 | -
CHAOR: Cyclohexylamine:oxygen oxidoreductase (deaminating) | Cyclohexylamine + H2O + O2 => Cyclohexanone + Hydrogen peroxide + Ammonium | cytosol | - | WP_016132071.1 or KOY_RS23290 | -
HCHACHL: (1-Hydroxycyclohexan-1-yl)acetyl-CoA cyclohexanone-lyase | (1-Hydroxycyclohexan-1-yl)acetyl-CoA <=> Acetyl-CoA + Cyclohexanone + H+ | cytosol | - | KOY_RS10680 or WP_016114618.1 | -
CHLAT: Acetyl-CoA:chloramphenicol O3-acetyltransferase | Acetyl-CoA + Chloramphenicol <=> Chloramphenicol 3-acetate + CoA | cytosol | - | WP_016133310.1 or KOY_RS24815 | -
CHDAH: cyclohexane-1,2-dione acylhydrolase (decyclizing) | 6-Oxohexanoate + H+ <=> Cyclohexan-1,2-dione + H2O | cytosol | - | KOY_RS26800 or WP_016117025.1 | -
CLPOR: cis-3-Chloro-2-propene-1-ol:NAD+ oxidoreductase | cis-3-Chloro-2-propene-1-ol + NAD+ <=> cis-3-Chloroallyl aldehyde + H+ + NADH | cytosol | - | KOY_RS23890 or KOY_RS22990 | -
CMZNH: Cyromazine hydrolase | Cyclopropylmelamine + H2O + H+ <=> N-Cyclopropylammeline + Ammonium | cytosol | - | KOY_RS22810 | -
CPAMLNH: N-Cyclopropylammeline Hydrolase | N-Cyclopropylammeline + H2O + H+ <=> N-Cyclopropylammelide + Ammonium | cytosol | - | KOY_RS22810 | -
CPALDH: N-Cyclopropylammelide Hydrolase | N-Cyclopropylammelide + H2O + H+ <=> Cyanuric acid + Cyclopropylamine | cytosol | - | KOY_RS22810 | -
DCMTHCL: Dichloromethane chloride-lyase (chloride-hydrolysing) | Dichloromethane + H2O <=> 2 Hydrochloric Acid + formaldehyde | cytosol | - | KOY_RS06160 | -
FALDOR: formaldehyde:NAD+ oxidoreductase (mycothiol-formylating) | formaldehyde + Mycothiol + NAD+ <=> H+ + NADH + S-Formylmycothiol | cytosol | - | KOY_RS20175 or WP_016115937.1 | -
DHFUAH: 5,6-dihydro-5-fluorouracil amidohydrolase | 5,6-Dihydro-5-fluorouracil + H2O <=> alpha-Fluoro-beta-ureidopropionic acid + H+ | cytosol | - | KOY_RS13890 or KOY_RS02960 or KOY_RS11125 | -
DIPFPFH: Diisopropyl-fluorophosphate fluorohydrolase | H2O + Isoflurophate <=> Diisopropyl phosphate + 2 H+ + Hydrogen fluoride | cytosol | - | WP_016114482.1 | -
DOFCAH: 5-deoxy-5-fluorocytidine aminohydrolase | 5-Deoxy-5-fluorocytidine + H2O + H+ <=> 5-Deoxy-5-fluorouridine + Ammonium | cytosol | - | KOY_RS22100 | -
FDOUPT: ATP:5-fluorodeoxyuridine 5-phosphotransferase | 5-Fluorodeoxyuridine + ATP <=> 5-Fluorodeoxyuridine monophosphate + ADP | cytosol | - | WP_016114016.1 | -
FUMNPRT: 5-fluorouridine monophosphate:diphosphate phospho-alpha-D-ribosyl-transferase | 5-Fluorouracil + H+ + 5-Phospho-alpha-D-ribose 1-diphosphate <=> 5-Fluorouridine monophosphate + Diphosphate | cytosol | - | WP_016132266.1 or KOY_RS03025 | -
GEMPPT: ATP:guanidinoethyyl-methyl-phosphate phosphotransferase | ATP + Guanidinoethyl methyl phosphate <=> ADP + H+ + N-Phosphoguanidinoethyl methyl phosphate | cytosol | - | KOY_RS21175 | -
HBPSSH: 2-hydroxybiphenyl-2-sulfinate sulfohydrolase | H2O + 2-(2-Hydroxyphenyl)benzenesulfinate <=> 2-Hydroxybiphenyl + H+ + Sulfite | cytosol | - | WP_016116111.1 or KOY_RS21280 | -
HMR_7038: Trichloroethanol:NAD+ Oxidoreductase | Chloral Hydrate + H+ + NADH => Trichloroethanol + H2O + NAD+ | cytosol | 1.1.1.1 | KOY_RS22990 or KOY_RS23890 | -
HMSALDOR: 4-Hydroxymethylsalicylaldehyde: NAD+ Oxidoreductase | 2-Hydroxy-4-hydroxymethyl-benzaldehyde + H2O + NAD+ <=> 4-Hydroxymethylsalicylate + 2 H+ + NADH | cytosol | - | WP_016115937.1 or KOY_RS20175 | -
HNALDOR: 1-Hydroxy-2-naphthaldehyde: NAD+ Oxidoreductase | 1-Hydroxy-2-naphthaldehyde + H2O + NAD+ <=> 1-Hydroxy-2-naphthoate + 2 H+ + NADH | cytosol | - | KOY_RS20175 or WP_016115937.1 | -
HPTHOOR: 4-hydroxy-5-phenyltetrahydro-1,3-oxazin-2-one:NAD+ oxidoreductase | 4-Hydroxy-5-phenyltetrahydro-1,3-oxazin-2-one + NAD+ <=> 5-Phenyl-1,3-oxazinane-2,4-dione + H+ + NADH | cytosol | - | KOY_RS23890 or KOY_RS22990 | -
IPNE: Isopenicillin N epimerase?è | Isopenicillin N <=> Penicillin N | cytosol | - | WP_016113311.1 or WP_016132924.1 or WP_016132923.1 | -
MDOCPPT: ATP:5-methyldeoxycytidine-5-phosphate phosphotransferase | ATP + Deoxy-5-methylcytidylate <=> 5-Methyldeoxycytidine diphosphate + ADP | cytosol | - | WP_016114324.1 or WP_016115956.1 | -
MSALDOR: 3-Methylsalicylaldehyde: NAD+ Oxidoreductase | H2O + 2-Hydroxy-3-methylbenzaldehyde + NAD+ <=> 3-Methylsalicylate + 2 H+ + NADH | cytosol | - | KOY_RS20175 or WP_016115937.1 | -
NPTHALDOR: 1-Naphthaldehyde: NAD+ Oxidoreductase | 1-Naphthaldehyde + H2O + NAD+ <=> alpha-Naphthoic acid + 2 H+ + NADH | cytosol | - | WP_016115937.1 or KOY_RS20175 | -
NPTHLTOR: 2-Naphthaldehyde: NAD+ Oxidoreductase | 2-Naphthaldehyde + H2O + NAD+ <=> beta-Naphthoic acid + 2 H+ + NADH | cytosol | - | WP_016115937.1 or KOY_RS20175 | -
PCNH: Penicillin hydrolase | H2O + Penicillin <=> H+ + Penicilloic acid | cytosol | - | KOY_RS13890 or KOY_RS11125 or KOY_RS02960 | -
PNCLNH: Penicillin G Hydrolase | H2O + Penicillin G => Benzylpenicilloic acid + H+ | cytosol | - | KOY_RS13890 or KOY_RS11125 or KOY_RS02960 | -
PPDMCOR: 2-phenyl-1,3-propanediol monocarbamate:NAD+ oxidoreductase | 2-Phenyl-1,3-propanediol monocarbamate + NAD+ <=> 3-Carbamoyl-2-phenylpropionaldehyde + H+ + NADH | cytosol | - | KOY_RS23890 or KOY_RS22990 | -
SMCNPT: ATP:streptomycin 6-phosphotransferase | ATP + Streptomycin <=> ADP + Streptomycin 6-phosphate | cytosol | - | KOY_RS09425 or KOY_RS09430 | -
TCLPOR: trans-3-Chloro-2-propene-1-ol:NAD+ oxidoreductase | NAD+ + trans-3-Chloro-2-propene-1-ol <=> H+ + NADH + trans-3-Chloroallyl aldehyde | cytosol | - | KOY_RS23890 or KOY_RS22990 | -
TIMNPOR: 6-thioinosine 5-monophosphate:NAD+ oxidoreductase | 6-Thioinosine 5-monophosphate + H2O + NAD+ <=> 6-Thioxanthine 5-monophosphate + H+ + NADH | cytosol | - | WP_016116856.1 | -
VMCNPT: ATP:viomycin O-phosphotransferase | ATP + Viomycin <=> ADP + H+ + O-Phosphoviomycin | cytosol | - | WP_003194652.1 or KOY_RS22685 or WP_016116364.1 | -

Genes: KOY_RS22990, KOY_RS23890, WP_016131283.1, KOY_RS20175, WP_016115937.1, WP_016114492.1, WP_016132071.1, KOY_RS23290, KOY_RS26800, WP_016117025.1, WP_016133310.1, KOY_RS24815, KOY_RS22810, KOY_RS06160, KOY_RS13890, KOY_RS02960, KOY_RS11125, WP_016114482.1, KOY_RS22100, WP_016114016.1, WP_016132266.1, KOY_RS03025, KOY_RS21175, WP_016116111.1, KOY_RS21280, KOY_RS10680, WP_016114618.1, WP_016113311.1, WP_016132924.1, WP_016132923.1, WP_016114324.1, WP_016115956.1, KOY_RS09425, KOY_RS09430, WP_016116856.1, WP_003194652.1, KOY_RS22685, WP_016116364.1